1055527.3 (emmamglass/PATHGENN): Glutathione metabolism
Organism: Helicobacter pylori ELS37
9 reactions and 5 genes.
The model file names no subsystems; reactions are grouped by the subsystem or pathway that their identifiers have in BiGG, VMH, KEGG or MetaCyc, so a group may be only a fragment of its pathway.
The model names genes by KEGG entries, such as hpe:HPELS_01070. These are probably homologs, not this organism's own genes.

reaction | equation | compartment | EC | gene rule | PMID
rxn11997_c: (5-Glutamyl)-peptide:amino-acid 5-glutamyltransferase | R-S-Glutathione + H2O <-> R-S-Cysteinylglycine + L-Glutamate | cytosol | 2.3.2.2 | hpe:HPELS_01070 | -
rxn33431_c: Glutathione Gamma-Glutamylaminopeptidase | H2O + GSH <-> L-Glutamate + Cys-Gly | cytosol | 2.3.2.2, 3.4.19.13 | hpe:HPELS_01070 | -
rxn05952_c: Glutathione:L-Amino-Acid 5-Glutamyltransferase | GSH + L-Amino acid <-> (5-L-Glutamyl)-L-amino acid + Cys-Gly | cytosol | 2.3.2.2 | hpe:HPELS_01070 | -
rxn32991_c: L-cysteinylglycine dipeptidase | H2O + Cys-Gly <-> Glycine + L-Cysteine | cytosol | 3.4.11.1, 3.4.11.2, 3.4.11.23 | hpe:HPELS_03720 | -
rxn31689_c: Cytosol Aminopeptidase | H2O + R-S-Cysteinylglycine <-> R-S-Alanine + Glycine | cytosol | 3.4.11.1, 3.4.11.2, 3.4.11.23 | hpe:HPELS_03720 | -
rxn12049_c: S-adenosylmethioninamine:cadaverine 3-aminopropyltransferase | Cadaverine + S-Adenosylmethioninamine <-> Aminopropylcadaverine + H+ + 5-Methylthioadenosine | cytosol | 2.5.1.16 | hpe:HPELS_02355 | -
rxn33806_c: Isocitrate Dehydrogenase (Nadp+) | NADP + Isocitrate -> NADPH + CO2 + 2-Oxoglutarate | cytosol | 1.1.1.42 | hpe:HPELS_00125 | -
rxn01403_c: gamma-L-Glutamyl-L-cysteinyl-glycine:spermidine ligase (ADP-forming) | ATP + GSH + Spermidine -> Glutathionylspermidine + ADP + Phosphate + H+ | cytosol | 6.3.1.8, 6.3.1.9 | gni:GNIT_0241 | -
rxn01404_c: gamma-L-Glutamyl-L-cysteinyl-glycine:spermidine amidase | H2O + Glutathionylspermidine <-> GSH + Spermidine | cytosol | 3.5.1.-, 3.5.1.78 | gni:GNIT_0241 | -

Genes: hpe:HPELS_01070, hpe:HPELS_02355, gni:GNIT_0241, hpe:HPELS_03720, hpe:HPELS_00125